Arginine and proline metabolism in an organism or community that the file does not name
Subsystem of SRR9274987.asm1 (Gibbons-Lab/2021_microbiome_course_data), a genome-scale metabolic model of an organism or community that the file does not name. It holds 32 reactions and 20 genes.
The model file names no subsystems; reactions are grouped by the subsystem or pathway that their identifiers have in BiGG, VMH, KEGG or MetaCyc, so a group may be only a fragment of its pathway.

reaction | equation | compartment | EC | gene rule | PMID
ABUTD: Aminobutyraldehyde dehydrogenase | 4-Aminobutanal + H2O + NAD+ -> 4-Aminobutanoate + 2 H+ + NADH | cytosol | 1.2.1.-, 1.2.1.19, 1.2.1.3 | k141_74_41 | -
ABTA: 4-aminobutyrate transaminase | 4-Aminobutanoate + 2-Oxoglutarate -> L-Glutamate + Succinic semialdehyde | cytosol | 2.6.1.19 | k141_15_4 or k141_20_26 | -
ACGS: N-acetylglutamate synthase | Acetyl-CoA + L-Glutamate -> N-Acetyl-L-glutamate + CoA + H+ | cytosol | 2.3.1.1 | k141_20_24 | -
ACGK: Acetylglutamate kinase | N-Acetyl-L-glutamate + ATP -> N-Acetyl-L-glutamyl 5-phosphate + ADP | cytosol | 2.7.2.8 | k141_20_25 | -
AGPR: N-acetyl-g-glutamyl-phosphate reductase | N-Acetyl-L-glutamate 5-semialdehyde + NADP+ + Phosphate <-> N-Acetyl-L-glutamyl 5-phosphate + H+ + NADPH | cytosol | 1.2.1.38 | k141_20_23 | -
ACOTA: Acetylornithine transaminase | N2-Acetyl-L-ornithine + 2-Oxoglutarate <-> N-Acetyl-L-glutamate 5-semialdehyde + L-Glutamate | cytosol | 2.6.1.11 | k141_20_26 | -
GLU5K: Glutamate 5-kinase | ATP + L-Glutamate -> ADP + L-Glutamate 5-phosphate | cytosol | 2.7.2.11 | k141_11_50 or k141_44_84 | -
G5SD: Glutamate-5-semialdehyde dehydrogenase | L-Glutamate 5-phosphate + H+ + NADPH -> L-Glutamate 5-semialdehyde + NADP+ + Phosphate | cytosol | 1.2.1.41 | k141_44_84 | -
G5SADs: L-glutamate 5-semialdehyde dehydratase (spontaneous) | L-Glutamate 5-semialdehyde -> 1-Pyrroline-5-carboxylate + H2O + H+ | cytosol | - | none (spontaneous) | -
P5CR: Pyrroline-5-carboxylate reductase | 1-Pyrroline-5-carboxylate + 2 H+ + NADPH -> NADP+ + L-Proline | cytosol | 1.5.1.2 | k141_51_40 | -
P5CRx: Pyrroline-5-carboxylate reductase(nadh) | 1-Pyrroline-5-carboxylate + 2 H+ + NADH -> NAD+ + L-Proline | cytosol | 1.5.1.2, 1.5.99.8 | k141_51_40 | -
ORNTA: Ornithine transaminase | 2-Oxoglutarate + Ornithine <-> L-Glutamate 5-semialdehyde + L-Glutamate | cytosol | 2.6.1.13 | k141_20_26 | -
G5SD2: Glutamate 5 semialdehyde dehydrogenase | L-Glutamate 5-phosphate + H+ + NADH -> L-Glutamate 5-semialdehyde + NAD+ + Phosphate | cytosol | 1.2.1.41 | k141_44_84 | -
SSALx: Succinate-semialdehyde dehydrogenase (NAD) | H2O + NAD+ + Succinic semialdehyde -> 2 H+ + NADH + Succinate | cytosol | 1.2.1.16, 1.2.1.24 | k141_74_41 or k141_82_24 | -
SSALy: Succinate-semialdehyde dehydrogenase (NADP) | H2O + NADP+ + Succinic semialdehyde -> 2 H+ + NADPH + Succinate | cytosol | 1.2.1.16, 1.2.1.79 | k141_74_41 or k141_82_24 | -
ACODA: Acetylornithine deacetylase | N2-Acetyl-L-ornithine + H2O -> Acetate + Ornithine | cytosol | 3.5.1.14, 3.5.1.16 | k141_20_24 | -
OCBT: Ornithine carbamoyltransferase | Carbamoyl phosphate + Ornithine <-> L-Citrulline + H+ + Phosphate | cytosol | 2.1.3.3 | k141_20_27 | -
ARGSS: Argininosuccinate synthase | L-Aspartate + ATP + L-Citrulline -> AMP + N(omega)-(L-Arginino)succinate + H+ + Diphosphate | cytosol | 6.3.4.5 | k141_20_29 or k141_20_30 | -
ARGSL: Argininosuccinate lyase | N(omega)-(L-Arginino)succinate <-> L-Arginine + Fumarate | cytosol | 4.3.2.1 | k141_20_29 or k141_20_30 or k141_59_17 | -
ARUH: L Arginine pyruvate transaminase | L-Arginine + Pyruvate <-> 2-Oxoarginine + L-Alanine | cytosol | 2.6.1.84 | k141_45_4 | -
ADMDC: Adenosylmethionine decarboxylase | S-Adenosyl-L-methionine + H+ -> S-Adenosylmethioninamine + CO2 | cytosol | 4.1.1.50 | - | -
SPMS: Spermidine synthase | S-Adenosylmethioninamine + Putrescine -> 5-Methylthioadenosine + H+ + Spermidine | cytosol | 2.5.1.16 | - | -
MTAN: Methylthioadenosine nucleosidase | 5-Methylthioadenosine + H2O -> 5-Methylthio-D-ribose + Adenine | cytosol | 3.2.2.16, 3.2.2.9 | k141_18_32 | -
MTRK: 5-methylthioribose kinase | 5-Methylthio-D-ribose + ATP -> 5-Methylthio-5-deoxy-D-ribose 1-phosphate + ADP + H+ | cytosol | 2.7.1.100 | - | -
MTRI: 5-methylthioribose-1-phosphate isomerase | 5-Methylthio-5-deoxy-D-ribose 1-phosphate <-> 5-Methylthio-5-deoxy-D-ribulose 1-phosphate | cytosol | 5.3.1.23 | - | -
MDRPD: 5-Methylthio-5-deoxy-D-ribulose 1-phosphate dehydratase | 5-Methylthio-5-deoxy-D-ribulose 1-phosphate -> 2,3-diketo-5-methylthio-1-phosphopentane + H2O | cytosol | 4.2.1.109 | - | -
CBPS: Carbamoyl-phosphate synthase (glutamine-hydrolysing) | 2 ATP + L-Glutamine + H2O + Bicarbonate -> 2 ADP + Carbamoyl phosphate + L-Glutamate + 2 H+ + Phosphate | cytosol | 6.3.5.5 | k141_17_26 or k141_17_27 or k141_4_10 or (k141_17_26 and k141_17_27) | -
EHGLAT: L erythro 4 Hydroxyglutamate2 oxoglutarate aminotransferase | 2-Oxoglutarate + L erythro 4 Hydroxyglutamate -> 4 Hydroxy 2 oxoglutarate + L-Glutamate | cytosol | 2.6.1.23 | k141_11_51 or k141_45_4 | -
HPROa: L hydroxyproline reductase  NAD | L 1 Pyrroline 3 hydroxy 5 carboxylate + 2 H+ + NADH -> Trans 4 Hydroxy L proline + NAD+ | cytosol | 1.5.1.12, 1.5.1.2 | k141_51_40 | -
HPROb: L hydroxyproline reductase  NADP | L 1 Pyrroline 3 hydroxy 5 carboxylate + 2 H+ + NADPH <-> Trans 4 Hydroxy L proline + NADP+ | cytosol | 1.5.1.12, 1.5.1.2 | k141_51_40 | -
HPROx: Trans-4-Hydroxy-L-proline:NAD+ 5-oxidoreductase Arginine and proline metabolism EC:1.5.1.2 | Trans 4 Hydroxy L proline + NAD+ <-> L 1 Pyrroline 3 hydroxy 5 carboxylate + 2 H+ + NADH | cytosol | 1.5.1.12, 1.5.1.2 | k141_51_40 | -
PHCD: L-1-pyrroline-3-hydroxy-5-carboxylate dehydrogenase | L 1 Pyrroline 3 hydroxy 5 carboxylate + 2 H2O + NAD+ -> L erythro 4 Hydroxyglutamate + H+ + NADH | cytosol | 1.2.1.88, 1.5.1.12 | - | -

Genes: k141_15_4, k141_20_26, k141_74_41, k141_20_25, k141_20_24, k141_20_23, k141_20_29, k141_20_30, k141_59_17, k141_45_4, k141_17_26, k141_17_27, k141_4_10, k141_11_51, k141_44_84, k141_11_50, k141_51_40, k141_18_32, k141_20_27, k141_82_24